CFT073 (PaulineGHG/aucomana): adenine and adenosine salvage V
Organism: an organism or community that the file does not name
3 reactions and 3 genes.

- adenosine + H+ + H2O → inosine + ammonium in the cytosol. Adenosine deaminase, encoded by c2015.
- inosine + ATP → H+ + IMP + ADP in the cytosol. Inosine-guanosine kinase, encoded by c0597.
- adenosine + phosphate ⇌ adenine + α-D-ribose-1-phosphate in the cytosol. Purine nucleoside phosphorylase, encoded by c5468.

Genes: c2015, c5468, c0597